Nucleotide Metabolism in an organism or community that the file does not name
Subsystem of SRR9275086.asm1 (Gibbons-Lab/2021_microbiome_course_data), a genome-scale metabolic model of an organism or community that the file does not name. It holds 13 reactions and 11 genes.
The model file names no subsystems; reactions are grouped by the subsystem or pathway that their identifiers have in BiGG, VMH, KEGG or MetaCyc, so a group may be only a fragment of its pathway.

1. Adenylate kinase (Inorganic triphosphate), EC 2.7.4.3
   AMP + Inorganic triphosphate ⇌ ADP + Diphosphate  (cytosol)
   Genes: k141_47_345

2. Adenylate kinase (Inorganic triphosphate)
   AMP + Inorganic triphosphate ⇌ ADP + Diphosphate  (cytosol)
   Genes: k141_47_345

3. NCAIR synthetase and NCAIR mutase
   5-amino-1-(5-phospho-D-ribosyl)imidazole + ATP + Bicarbonate → 5-amino-1-(5-phospho-D-ribosyl)imidazole-4-carboxylate + ADP + H+ + Phosphate  (cytosol)
   Genes: k141_47_521 and k141_47_522

4. Aspartate carbamoyltransferase
   L-Aspartate + Carbamoyl phosphate → N-Carbamoyl-L-aspartate + H+ + Phosphate  (cytosol)
   Genes: k141_29_110

5. CMP deaminase, EC 3.5.4.12
   CMP + H2O + H+ → Ammonium + UMP  (cytosol)
   Genes: k141_47_420

6. CTP synthase  NH3, EC 6.3.4.2
   ATP + Ammonium + UTP → ADP + CTP + 2 H+ + Phosphate  (cytosol)
   Genes: k141_29_57

7. Dihydoorotic acid dehydrogenase NAD
   (S)-Dihydroorotate + Nicotinamide adenine dinucleotide → H+ + Nicotinamide adenine dinucleotide - reduced + Orotate  (cytosol)
   Genes: k141_29_115

8. Deoxyuridine kinase (ATP:Deoxyuridine)
   ATP + Deoxyuridine → ADP + DUMP + H+  (cytosol)

9. Glutamyl-tRNA synthetase
   ATP + L-Glutamate + TRNA (Glu) → AMP + L-Glutamyl-tRNA(Glu) + Diphosphate  (cytosol)
   Genes: k141_47_180

10. 5-Methylcytosine aminohydrolase, EC 3.5.4.1
   5-Methylcytosine + H2O + H+ → Ammonium + Thymine  (cytosol)
   Genes: k141_43_47

11. NAD kinase dTTP
   DTTP + Nicotinamide adenine dinucleotide ⇌ DTDP + Nicotinamide adenine dinucleotide phosphate + H+  (cytosol)
   Genes: k141_48_30

12. Purine-nucleoside phosphorylase (Inosine)
   Inosine + Phosphate ⇌ Hypoxanthine + Alpha-D-Ribose 1-phosphate  (cytosol)

13. ITP cytidine 5'-phosphotransferase
   Cytidine + ITP → CMP + IDP + H+  (cytosol)
   Genes: k141_29_165

Genes: k141_47_345, k141_47_521, k141_47_522, k141_29_110, k141_47_420, k141_29_57, k141_29_115, k141_47_180, k141_43_47, k141_48_30, k141_29_165